One subsystem of Path2Models BMID000000140242, a genome-scale metabolic model of Treponema primitia (strain ATCC BAA-887 / DSM 12427 / ZAS-2): 18 reactions and 26 genes.
The model assigns no subsystems; reactions are grouped by the KEGG pathway of their KEGG reaction, so a group may be only a fragment of its pathway. Arrows are two-way because the pipeline did not curate directions.

1. pyruvate:pyruvate acetaldehydetransferase (decarboxylating), EC 2.2.1.6, 4.1.3.18
   H(+) + 2 pyruvate ⇌ CO(2) + 2-acetyllactate  (intracellular)
   Genes: TREPR_0976 or TREPR_0983 or MetaCyc_GH5L_3011_MONOMER or MetaCyc_GH5L_3017_MONOMER
   KEGG R00006, R00226

2. 2,3-Dihydroxy-3-methylbutanoate:NADP+ oxidoreductase (isomerizing), EC 1.1.1.86
   H(+) + 2-acetyllactate + NADPH ⇌ NADP(+) + 2,3-dihydroxy-3-methylbutanoate  (intracellular)
   Genes: TREPR_0982 or MetaCyc_GH5L_3012_MONOMER
   KEGG R03051, R04439

3. 2,3-Dihydroxy-3-methylbutanoate hydro-lyase, EC 4.2.1.9
   2,3-dihydroxy-3-methylbutanoate ⇌ H2O + 3-methyl-2-oxobutanoate  (intracellular)
   Genes: TREPR_0977 or TREPR_1606 or MetaCyc_GH5L_2424_MONOMER or MetaCyc_GH5L_3016_MONOMER
   KEGG R01209, R04441

4. L-Valine:2-oxoglutarate aminotransferase, EC 2.6.1.42, 2.6.1.6
   3-methyl-2-oxobutanoate + L-glutamate ⇌ L-valine zwitterion + 2-oxoglutarate  (intracellular)
   Genes: TREPR_3389 or MetaCyc_GH5L_730_MONOMER
   KEGG R01214

5. 5,6-Dihydrouracil:NADP+ oxidoreductase, EC 1.3.1.1, 1.3.1.2
   H(+) + uracil + NADPH ⇌ NADP(+) + 5,6-dihydrouracil  (intracellular)
   Genes: MetaCyc_GH5L_3544_MONOMER
   KEGG R00978

6. 5,6-Dihydrouracil amidohydrolase, EC 3.5.2.2
   H2O + 5,6-dihydrouracil ⇌ H(+) + N-carbamoyl-beta-alaninate  (intracellular)
   Genes: TREPR_0426 or MetaCyc_GH5L_3543_MONOMER
   KEGG R02269

7. N-Carbamoyl-beta-alanine amidohydrolase, EC 3.5.1.6
   2 H(+) + H2O + N-carbamoyl-beta-alaninate ⇌ CO(2) + beta-alanine zwitterion + NH4(+)  (intracellular)
   KEGG R00905

8. N-[(R)-4'-Phosphopantothenoyl]-L-cysteine carboxy-lyase, EC 4.1.1.36
   H(+) + N-[(R)-4-phosphonatopantothenoyl]-L-cysteinate ⇌ CO(2) + D-pantetheine 4'-phosphate  (intracellular)
   Genes: TREPR_0143 or MetaCyc_GH5L_129_MONOMER
   KEGG R03269

9. ATP:pantothenate 4'-phosphotransferase, EC 2.7.1.33, 2.7.1.34
   H(+) + D-pantetheine 4'-phosphate + ADP ⇌ pantetheine + ATP  (intracellular)
   Genes: TREPR_2913
   KEGG R02971

10. ATP:pantetheine-4'-phosphate adenylyltransferase, EC 2.7.7.3
   H(+) + ATP + D-pantetheine 4'-phosphate ⇌ diphosphate(3-) + 3'-dephospho-CoA(2-)  (intracellular)
   Genes: TREPR_2691 or MetaCyc_GH5L_1398_MONOMER
   KEGG R03035

11. ATP:dephospho-CoA 3'-phosphotransferase, EC 2.7.1.24
   H(+) + CoA + ADP ⇌ ATP + 3'-dephospho-CoA(2-)  (intracellular)
   Genes: TREPR_3137 or MetaCyc_GH5L_970_MONOMER
   KEGG R00130

12. Dephospho-CoA nucleotidohydrolase, EC 3.6.1.9
   H2O + 3'-dephospho-CoA(2-) ⇌ 2 H(+) + AMP + D-pantetheine 4'-phosphate  (intracellular)
   Genes: TREPR_2691
   KEGG R03036

13. [Acyl-carrier-protein] 4'-pantetheine-phosphohydrolase, EC 3.1.4.14
   H2O + holo-[acyl-carrier protein] ⇌ apo-[acyl-carrier protein] + D-pantetheine 4'-phosphate  (intracellular)
   KEGG R01623

14. CoA:apo-[acyl-carrier-protein] pantetheinephosphotransferase, EC 2.7.8.-, 2.7.8.7
   CoA + apo-[acyl-carrier protein] ⇌ adenosine 3',5'-bisphosphate + holo-[acyl-carrier protein]  (intracellular)
   Genes: TREPR_1938 or MetaCyc_GH5L_2114_MONOMER
   KEGG R01625

15. (R)-4'-Phosphopantothenate:L-cysteine ligase, EC 6.3.2.5
   H(+) + diphosphate(3-) + AMP + N-[(R)-4-phosphonatopantothenoyl]-L-cysteinate ⇌ ATP + (R)-4'-phosphopantothenate + L-cysteine zwitterion  (intracellular)
   Genes: TREPR_0142 or TREPR_0143
   KEGG R04230

16. (R)-4'-Phosphopantothenate:L-cysteine ligase, EC 6.3.2.5
   (R)-4'-phosphopantothenate + L-cysteine zwitterion + CTP(3-) ⇌ H(+) + diphosphate(3-) + CMP + N-[(R)-4-phosphonatopantothenoyl]-L-cysteinate  (intracellular)
   Genes: TREPR_0142 or TREPR_0143 or MetaCyc_GH5L_130_MONOMER
   KEGG R04231

17. ATP:pantothenate 4'-phosphotransferase, EC 2.7.1.33
   H(+) + N-[(R)-4-phosphonatopantothenoyl]-L-cysteinate + ADP ⇌ ATP + N-[(R)-pantothenoyl]-L-cysteinate  (intracellular)
   Genes: TREPR_2913
   KEGG R04391

18. ATP:pantothenate 4'-phosphotransferase, EC 2.7.1.33
   H(+) + (R)-4'-phosphopantothenate + ADP ⇌ ATP + (R)-pantothenate  (intracellular)
   Genes: TREPR_2913
   KEGG R03018

Genes: TREPR_0426, MetaCyc_GH5L_3543_MONOMER, TREPR_3389, MetaCyc_GH5L_730_MONOMER, TREPR_0977, TREPR_1606, MetaCyc_GH5L_2424_MONOMER, MetaCyc_GH5L_3016_MONOMER, TREPR_0976, TREPR_0983, MetaCyc_GH5L_3011_MONOMER, MetaCyc_GH5L_3017_MONOMER, TREPR_3137, MetaCyc_GH5L_970_MONOMER, TREPR_1938, MetaCyc_GH5L_2114_MONOMER, TREPR_2913, TREPR_0143, MetaCyc_GH5L_129_MONOMER, TREPR_0142, MetaCyc_GH5L_130_MONOMER, TREPR_0982, MetaCyc_GH5L_3012_MONOMER, TREPR_2691, MetaCyc_GH5L_1398_MONOMER, MetaCyc_GH5L_3544_MONOMER

Subsystem: Pantothenate and CoA biosynthesis